One subsystem of Lactobacillus equicursoris DSM 19284 = JCM 14600 = CIP 110162 (Tjmoutinho/Lactobacillus), a genome-scale metabolic model of Lactobacillus equicursoris DSM 19284 = JCM 14600 = CIP 110162: 17 reactions and 5 genes.
The model file names no subsystems; reactions are grouped by the subsystem or pathway that their identifiers have in BiGG, VMH, KEGG or MetaCyc, so a group may be only a fragment of its pathway.

- NADH + 2 H+ + (2E)-Dodecenoyl-[acp] -> NAD + Dodecanoyl-ACP in the cytosol. Dodecanoyl-[acyl-carrier protein]:malonyl-CoA C-acyltransferase(decarboxylating, oxoacyl- and enoyl-reducing) (EC 1.3.1.9, 2.3.1.86), encoded by 1293597_._3_._peg_._1485 or 1293597_._3_._peg_._1486.
- Dodecanoyl-ACP + Malonyl-acyl-carrierprotein- -> CO2 + 3-oxotetradecanoyl-acp + ACP in the cytosol. dodecanoyl-[acyl-carrier-protein]:malonyl-[acyl-carrier-protein] C-acyltransferase (decarboxylating) (EC 2.3.1.179, 2.3.1.180, 2.3.1.41), encoded by (1293597_._3_._peg_._1495 or 1293597_._3_._peg_._1496) and 1293597_._3_._peg_._1501.
- Malonyl-acyl-carrierprotein- + Acetyl-ACP <-> CO2 + Acetoacetyl-ACP + ACP in the cytosol. Acyl-[acyl-carrier-protein]:malonyl-[acyl-carrier-protein] C-acyltransferase (decarboxylating) (EC 2.3.1.179, 2.3.1.180, 2.3.1.41), encoded by (1293597_._3_._peg_._1495 or 1293597_._3_._peg_._1496) and 1293597_._3_._peg_._1501.
- Acetyl-CoA + ACP <-> CoA + Acetyl-ACP in the cytosol. acetyl-CoA:[acyl-carrier-protein] S-acetyltransferase (EC 2.3.1.179, 2.3.1.180, 2.3.1.38), encoded by (1293597_._3_._peg_._1495 or 1293597_._3_._peg_._1496) and 1293597_._3_._peg_._1501.
- ocdca + ACP -> H2O + Octadecanoyl-ACP in the cytosol. fatty-acyl-ACP hydrolase (EC 3.1.2.14), no gene assigned.
- NADH + 2 H+ + (2E)-Decenoyl-[acp] -> NAD + Decanoyl-ACP in the cytosol. Decanoyl-[acyl-carrier protein]:malonyl-CoA C-acyltransferase(decarboxylating, oxoacyl- and enoyl-reducing) (EC 1.3.1.9, 2.3.1.86), encoded by 1293597_._3_._peg_._1485 or 1293597_._3_._peg_._1486.
- Decanoyl-ACP + Malonyl-acyl-carrierprotein- -> CO2 + 3-oxododecanoyl-acp + ACP in the cytosol. Decanoyl-[acyl-carrier protein]:malonyl-[acyl-carrier-protein] C-acyltransferase (decarboxylating) (EC 2.3.1.179, 2.3.1.180, 2.3.1.41), encoded by (1293597_._3_._peg_._1495 or 1293597_._3_._peg_._1496) and 1293597_._3_._peg_._1501.
- NADH + 2 H+ + But-2-enoyl-[acyl-carrier protein] -> NAD + Butyryl-ACP in the cytosol. Butyryl-[acyl-carrier protein]:malonyl-CoA C-acyltransferase(decarboxylating, oxoacyl- and enoyl-reducing) (EC 1.3.1.9, 2.3.1.86), encoded by 1293597_._3_._peg_._1485 or 1293597_._3_._peg_._1486.
- Butyryl-ACP + Malonyl-acyl-carrierprotein- -> CO2 + 3-Oxohexanoyl-[acp] + ACP in the cytosol. butyryl-[acyl-carrier protein]:malonyl-[acyl-carrier-protein] C-acyltransferase (decarboxylating) (EC 2.3.1.179, 2.3.1.180, 2.3.1.41), encoded by (1293597_._3_._peg_._1495 or 1293597_._3_._peg_._1496) and 1293597_._3_._peg_._1501.
- NADH + H+ + (2E)-Octadecenoyl-[acp] <-> NAD + Stearoyl-[acyl-carrier protein] in the cytosol. rxn07579 (EC 1.3.1.-, 1.3.1.9), encoded by 1293597_._3_._peg_._1485 or 1293597_._3_._peg_._1486.
- NADH + H+ + (2E)-Octenoyl-[acp] -> NAD + Octanoyl-ACP in the cytosol. Octanoyl-[acyl-carrier protein]:malonyl-CoA C-acyltransferase(decarboxylating, oxoacyl- and enoyl-reducing) (EC 1.3.1.9, 2.3.1.86), encoded by 1293597_._3_._peg_._1485 or 1293597_._3_._peg_._1486.
- Octanoyl-ACP + Malonyl-acyl-carrierprotein- -> CO2 + 3-oxodecanoyl-acp + ACP in the cytosol. Octanoyl-[acyl-carrier protein]:malonyl-[acyl-carrier-protein] C-acyltransferase (decarboxylating) (EC 2.3.1.179, 2.3.1.180, 2.3.1.41), encoded by (1293597_._3_._peg_._1495 or 1293597_._3_._peg_._1496) and 1293597_._3_._peg_._1501.
- NADH + H+ + (2E)-Hexadecenoyl-[acp] -> NAD + hexadecanoyl-acp in the cytosol. Hexadecanoyl-[acyl-carrier protein]:malonyl-CoA C-acyltransferase(decarboxylating, oxoacyl- and enoyl-reducing) (EC 1.3.1.9, 2.3.1.86), encoded by 1293597_._3_._peg_._1485 or 1293597_._3_._peg_._1486.
- NADH + 2 H+ + (2E)-Tetradecenoyl-[acp] -> NAD + Myristoyl-ACP in the cytosol. Tetradecanoyl-[acyl-carrier protein]:malonyl-CoA C-acyltransferase(decarboxylating, oxoacyl- and enoyl-reducing) (EC 1.3.1.9, 2.3.1.86), encoded by 1293597_._3_._peg_._1485 or 1293597_._3_._peg_._1486.
- Myristoyl-ACP + Malonyl-acyl-carrierprotein- -> CO2 + 3-oxohexadecanoyl-acp + ACP in the cytosol. Tetradecanoyl-[acyl-carrier protein]:malonyl-[acyl-carrier-protein] C-acyltransferase (decarboxylating) (EC 2.3.1.179, 2.3.1.180, 2.3.1.41), encoded by (1293597_._3_._peg_._1495 or 1293597_._3_._peg_._1496) and 1293597_._3_._peg_._1501.
- NADH + H+ + (2E)-Hexenoyl-[acp] -> NAD + Hexanoyl-ACP in the cytosol. Hexanoyl-[acyl-carrier protein]:malonyl-CoA C-acyltransferase(decarboxylating, oxoacyl- and enoyl-reducing) (EC 1.3.1.9, 2.3.1.86), encoded by 1293597_._3_._peg_._1485 or 1293597_._3_._peg_._1486.
- H+ + Hexanoyl-ACP + Malonyl-acyl-carrierprotein- -> CO2 + 3-oxooctanoyl-acp + ACP in the cytosol. hexanoyl-[acyl-carrier protein]:malonyl-[acyl-carrier-protein] C-acyltransferase (decarboxylating) (EC 2.3.1.179, 2.3.1.180, 2.3.1.41), encoded by (1293597_._3_._peg_._1495 or 1293597_._3_._peg_._1496) and 1293597_._3_._peg_._1501.

Subsystem: Fatty acid biosynthesis